# Biosynthesis of cofactors - Candidatus Endoriftia persephonae
KEGG pathway eps01240
Organism: Candidatus Endoriftia persephonae (Prokaryotes > Bacteria > other Gammaproteobacteria > Endoriftia)
Derived from the reference map by orthology, which does not show that the pathway is active here.
Only part of this genome's gene assignments is listed here.
Class: Pathway map

Pimeloyl-ACP biosynthesis, BioC-BioH pathway, malonyl-ACP => pimeloyl-ACP (module M00572, complete in this genome)
1) Malonyl-[acyl-carrier protein] => Malonyl-[acp] methyl ester. S-Adenosyl-L-methionine + Malonyl-[acyl-carrier protein] <=> S-Adenosyl-L-homocysteine + Malonyl-[acp] methyl ester (R09543, EC 2.1.1.197). Catalysed by malonyl-CoA O-methyltransferase: bioC (L0Y14_02155).
2) Malonyl-[acp] methyl ester => 3-Ketoglutaryl-[acp] methyl ester. Malonyl-[acp] methyl ester + Malonyl-[acyl-carrier protein] <=> 3-Ketoglutaryl-[acp] methyl ester + CO2 + Acyl-carrier protein (R10115, EC 2.3.1.179). Catalysed by 3-oxoacyl-[acyl-carrier-protein] synthase II: fabF (L0Y14_07335).
3) 3-Ketoglutaryl-[acp] methyl ester => 3-Hydroxyglutaryl-[acp] methyl ester. 3-Ketoglutaryl-[acp] methyl ester + NADPH + H+ <=> 3-Hydroxyglutaryl-[acp] methyl ester + NADP+ (R10116, EC 1.1.1.100). Catalysed by 3-oxoacyl-[acyl-carrier protein] reductase: fabG (L0Y14_07325).
4) 3-Hydroxyglutaryl-[acp] methyl ester => Enoylglutaryl-[acp] methyl ester. 3-Hydroxyglutaryl-[acp] methyl ester <=> Enoylglutaryl-[acp] methyl ester + H2O (R10117, EC 4.2.1.59). Catalysed by 3-hydroxyacyl-[acyl-carrier-protein] dehydratase: fabZ (L0Y14_04860).
5) Enoylglutaryl-[acp] methyl ester => Glutaryl-[acp] methyl ester. Enoylglutaryl-[acp] methyl ester + NADPH + H+ <=> Glutaryl-[acp] methyl ester + NADP+ (R10118, EC 1.3.1.10). Catalysed by enoyl-[acyl-carrier protein] reductase I: L0Y14_04525.
6) Glutaryl-[acp] methyl ester => 3-Ketopimeloyl-[acp] methyl ester. Glutaryl-[acp] methyl ester + Malonyl-[acyl-carrier protein] <=> 3-Ketopimeloyl-[acp] methyl ester + CO2 + Acyl-carrier protein (R10119, EC 2.3.1.179). Catalysed by 3-oxoacyl-[acyl-carrier-protein] synthase II: fabF.
7) 3-Ketopimeloyl-[acp] methyl ester => 3-Hydroxypimeloyl-[acp] methyl ester. 3-Ketopimeloyl-[acp] methyl ester + NADPH + H+ <=> 3-Hydroxypimeloyl-[acp] methyl ester + NADP+ (R10120, EC 1.1.1.100). Catalysed by 3-oxoacyl-[acyl-carrier protein] reductase: fabG.
8) 3-Hydroxypimeloyl-[acp] methyl ester => Enoylpimeloyl-[acp] methyl ester. 3-Hydroxypimeloyl-[acp] methyl ester <=> Enoylpimeloyl-[acp] methyl ester + H2O (R10121, EC 4.2.1.59). Catalysed by 3-hydroxyacyl-[acyl-carrier-protein] dehydratase: fabZ.
9) Enoylpimeloyl-[acp] methyl ester => Pimeloyl-[acyl-carrier protein] methyl ester. Enoylpimeloyl-[acp] methyl ester + NADPH + H+ <=> Pimeloyl-[acyl-carrier protein] methyl ester + NADP+ (R10122, EC 1.3.1.10). Catalysed by enoyl-[acyl-carrier protein] reductase I: L0Y14_04525.
10) Pimeloyl-[acyl-carrier protein] methyl ester => Pimeloyl-[acyl-carrier protein]. Pimeloyl-[acyl-carrier protein] methyl ester + H2O <=> Pimeloyl-[acyl-carrier protein] + Methanol (R09725, EC 3.1.1.85). Catalysed by pimeloyl-[acyl-carrier protein] methyl ester esterase: bioH (L0Y14_02150).

Cobalamin biosynthesis, cobyrinate a,c-diamide => cobalamin (module M00122, complete in this genome)
1) Cob(II)yrinate a,c diamide => Adenosyl cobyrinate a,c diamide. 2 ATP + 2 Cob(II)yrinate a,c diamide + [Reduced NADPH---hemoprotein reductase] <=> 2 Triphosphate + 2 Adenosyl cobyrinate a,c diamide + [Oxidized NADPH---hemoprotein reductase] (R12184, EC 2.5.1.17). Catalysed by cob(I)alamin adenosyltransferase: cobO (L0Y14_06365).
2) Adenosyl cobyrinate a,c diamide => Adenosyl cobyrinate hexaamide. Adenosyl cobyrinate a,c diamide + 4 L-Glutamine + 4 ATP + 4 H2O <=> Adenosyl cobyrinate hexaamide + 4 L-Glutamate + 4 Orthophosphate + 4 ADP (R05225, EC 6.3.5.10). Catalysed by adenosylcobyric acid synthase: L0Y14_06360.
3) Adenosyl cobyrinate hexaamide => Adenosyl cobinamide. ATP + Adenosyl cobyrinate hexaamide + (R)-1-Aminopropan-2-ol <=> ADP + Orthophosphate + Adenosyl cobinamide (R07302, EC 6.3.1.10). Catalysed by adenosylcobinamide-phosphate synthase: ampE (L0Y14_02130).
4) Adenosyl cobinamide => Adenosyl cobinamide phosphate. Adenosyl cobinamide + ATP <=> Adenosyl cobinamide phosphate + ADP (R05221, EC 2.7.1.156). Catalysed by adenosylcobinamide kinase / adenosylcobinamide-phosphate guanylyltransferase: cobU (L0Y14_06355). Alternatively: Adenosyl cobinamide + GTP <=> Adenosyl cobinamide phosphate + GDP (R06558, EC 2.7.1.156). Catalysed by adenosylcobinamide kinase / adenosylcobinamide-phosphate guanylyltransferase: cobU.
  Alternative to steps 3-4: Adenosyl cobyrinate hexaamide => Adenosyl cobinamide phosphate. Adenosyl cobyrinate hexaamide + D-1-Aminopropan-2-ol O-phosphate + ATP <=> Adenosyl cobinamide phosphate + ADP + Orthophosphate (R06529, EC 6.3.1.10). Catalysed by adenosylcobinamide-phosphate synthase: ampE.
5) Adenosyl cobinamide phosphate => Adenosine-GDP-cobinamide. Adenosyl cobinamide phosphate + GTP <=> Adenosine-GDP-cobinamide + Diphosphate (R05222, EC 2.7.7.62). Catalysed by adenosylcobinamide kinase / adenosylcobinamide-phosphate guanylyltransferase: cobU.
6) New starting compound: Dimethylbenzimidazole => N1-(5-Phospho-alpha-D-ribosyl)-5,6-dimethylbenzimidazole. Nicotinate D-ribonucleotide + Dimethylbenzimidazole <=> Nicotinate + N1-(5-Phospho-alpha-D-ribosyl)-5,6-dimethylbenzimidazole + H+ (R04148, EC 2.4.2.21). Catalysed by nicotinate-nucleotide--dimethylbenzimidazole phosphoribosyltransferase: cobT (L0Y14_06350).
7) N1-(5-Phospho-alpha-D-ribosyl)-5,6-dimethylbenzimidazole => alpha-Ribazole. Reaction R04594.
8) Adenosine-GDP-cobinamide + alpha-Ribazole => Cobamide coenzyme. Reaction R05223.

Tetrahydrofolate biosynthesis, GTP => THF (module M00126, complete in this genome)
1) GTP => Formamidopyrimidine nucleoside triphosphate. GTP + H2O <=> Formamidopyrimidine nucleoside triphosphate (R00428, EC 3.5.4.16). Catalysed by GTP cyclohydrolase IB: folE2 (L0Y14_06410).
2) Formamidopyrimidine nucleoside triphosphate => 2,5-Diaminopyrimidine nucleoside triphosphate. Formamidopyrimidine nucleoside triphosphate + H2O <=> 2,5-Diaminopyrimidine nucleoside triphosphate + Formate (R05046, EC 3.5.4.16). Catalysed by GTP cyclohydrolase IB: folE2.
3) 2,5-Diaminopyrimidine nucleoside triphosphate <=> 2,5-Diamino-6-(5'-triphosphoryl-3',4'-trihydroxy-2'-oxopentyl)-amino-4-oxopyrimidine (R05048, EC 3.5.4.16). Catalysed by GTP cyclohydrolase IB: folE2.
4) 2,5-Diamino-6-(5'-triphosphoryl-3',4'-trihydroxy-2'-oxopentyl)-amino-4-oxopyrimidine => 7,8-Dihydroneopterin 3'-triphosphate. 7,8-Dihydroneopterin 3'-triphosphate + H2O <=> 2,5-Diamino-6-(5'-triphosphoryl-3',4'-trihydroxy-2'-oxopentyl)-amino-4-oxopyrimidine (R04639, EC 3.5.4.16). Catalysed by GTP cyclohydrolase IB: folE2.
5) 7,8-Dihydroneopterin 3'-triphosphate => Dihydroneopterin phosphate. 7,8-Dihydroneopterin 3'-triphosphate + H2O <=> Dihydroneopterin phosphate + Diphosphate (R04638, EC 3.6.1.67). Catalysed by dihydroneopterin triphosphate diphosphatase: nudB (L0Y14_09715).
6) Dihydroneopterin phosphate => 7,8-Dihydroneopterin. Reaction R04621.
7) 7,8-Dihydroneopterin => 6-(Hydroxymethyl)-7,8-dihydropterin. 7,8-Dihydroneopterin <=> Glycolaldehyde + 6-(Hydroxymethyl)-7,8-dihydropterin (R03504, EC 4.1.2.25). Catalysed by 7,8-dihydroneopterin aldolase/epimerase/oxygenase: folB (L0Y14_11610).
8) 6-(Hydroxymethyl)-7,8-dihydropterin => 6-Hydroxymethyl-7,8-dihydropterin diphosphate. ATP + 6-(Hydroxymethyl)-7,8-dihydropterin <=> AMP + 6-Hydroxymethyl-7,8-dihydropterin diphosphate (R03503, EC 2.7.6.3). Catalysed by 2-amino-4-hydroxy-6-hydroxymethyldihydropteridine diphosphokinase: folK (L0Y14_11170), folK (L0Y14_11605).
9) From the product of step 7: 6-(Hydroxymethyl)-7,8-dihydropterin => Dihydropteroate. 6-(Hydroxymethyl)-7,8-dihydropterin + 4-Aminobenzoate <=> Dihydropteroate + H2O (R03066, EC 2.5.1.15). Catalysed by dihydropteroate synthase: folP (L0Y14_04975).
10) From the product of step 8: 6-Hydroxymethyl-7,8-dihydropterin diphosphate => Dihydropteroate. 6-Hydroxymethyl-7,8-dihydropterin diphosphate + 4-Aminobenzoate <=> Diphosphate + Dihydropteroate (R03067, EC 2.5.1.15). Catalysed by dihydropteroate synthase: folP.
11) Dihydropteroate => Dihydrofolate. ATP + Dihydropteroate + L-Glutamate <=> ADP + Orthophosphate + Dihydrofolate (R02237, EC 6.3.2.12, 6.3.2.17). Catalysed by dihydrofolate synthase / folylpolyglutamate synthase: folC (L0Y14_10345).
12) Dihydrofolate <=> Tetrahydrofolate. Tetrahydrofolate + NAD+ <=> Dihydrofolate + NADH + H+ (R00936, EC 1.5.1.3). Catalysed by dihydrofolate reductase: folA (L0Y14_15325). Alternatively: Tetrahydrofolate + NADP+ <=> Dihydrofolate + NADPH + H+ (R00939, EC 1.5.1.3). Catalysed by dihydrofolate reductase: folA.

Ubiquinone biosynthesis, prokaryotes, chorismate (+ polyprenyl-PP) => ubiquinol (module M00117, complete in this genome)
1) Chorismate <=> 4-Hydroxybenzoate. Reaction R01302.
2) 4-Hydroxybenzoate + all-trans-Polyprenyl diphosphate => 4-Hydroxy-3-polyprenylbenzoate. all-trans-Polyprenyl diphosphate + 4-Hydroxybenzoate <=> 4-Hydroxy-3-polyprenylbenzoate + Diphosphate (R05000, EC 2.5.1.39). Catalysed by 4-hydroxybenzoate polyprenyltransferase: ubiA (L0Y14_14460).
3) 4-Hydroxy-3-polyprenylbenzoate => 2-Polyprenylphenol. 2-Polyprenylphenol + CO2 <=> 4-Hydroxy-3-polyprenylbenzoate (R04985, EC 4.1.1.98). Catalysed by 4-hydroxy-3-polyprenylbenzoate decarboxylase: ubiD (L0Y14_15825); flavin prenyltransferase: L0Y14_14720.
4) 2-Polyprenylphenol => 2-Polyprenyl-6-hydroxyphenol. Reaction R08768.
5) 2-Polyprenyl-6-hydroxyphenol => 2-Polyprenyl-6-methoxyphenol. 2-Polyprenyl-6-hydroxyphenol + S-Adenosyl-L-methionine <=> 2-Polyprenyl-6-methoxyphenol + S-Adenosyl-L-homocysteine (R08769, EC 2.1.1.222). Catalysed by 2-polyprenyl-6-hydroxyphenyl methylase / 3-demethylubiquinone-9 3-methyltransferase: ubiG (L0Y14_06700).
6) 2-Polyprenyl-6-methoxyphenol => 2-Methoxy-6-all-trans-polyprenyl-1,4-benzoquinol. 2-Polyprenyl-6-methoxyphenol + Oxygen <=> 2-Methoxy-6-all-trans-polyprenyl-1,4-benzoquinol + H2O (R12658, EC 1.14.13.-). Catalysed by 2-octaprenyl-6-methoxyphenol hydroxylase: ubiH (L0Y14_15400).
7) 2-Methoxy-6-all-trans-polyprenyl-1,4-benzoquinol => 5-Methoxy-2-methyl-3-(all-trans-polyprenyl)benzene-1,4-diol. S-Adenosyl-L-methionine + 2-Methoxy-6-all-trans-polyprenyl-1,4-benzoquinol <=> S-Adenosyl-L-homocysteine + 5-Methoxy-2-methyl-3-(all-trans-polyprenyl)benzene-1,4-diol (R09737, EC 2.1.1.201). Catalysed by demethylmenaquinone methyltransferase / 2-methoxy-6-polyprenyl-1,4-benzoquinol methylase: ubiE (L0Y14_00295).
8) 5-Methoxy-2-methyl-3-(all-trans-polyprenyl)benzene-1,4-diol => 3-Demethylubiquinol. 5-Methoxy-2-methyl-3-(all-trans-polyprenyl)benzene-1,4-diol + Reduced acceptor + Oxygen <=> 3-Demethylubiquinol + Acceptor + H2O (R12067, EC 1.14.99.60). Catalysed by 3-demethoxyubiquinol 3-hydroxylase: coq7 (L0Y14_01180).
9) 3-Demethylubiquinol => Ubiquinol. S-Adenosyl-L-methionine + 3-Demethylubiquinol <=> S-Adenosyl-L-homocysteine + Ubiquinol (R12657, EC 2.1.1.64). Catalysed by 2-polyprenyl-6-hydroxyphenyl methylase / 3-demethylubiquinone-9 3-methyltransferase: ubiG.

NAD biosynthesis, aspartate => quinolinate => NAD (module M00115, complete in this genome)
1) L-Aspartate => Iminoaspartate. L-Aspartate + Oxygen <=> Iminoaspartate + Hydrogen peroxide (R00481, EC 1.4.3.16). Catalysed by L-aspartate oxidase: nadB (L0Y14_08085).
2) Iminoaspartate => Quinolinate. Quinolinate + 2 H2O + Orthophosphate <=> Iminoaspartate + Glycerone phosphate (R04292, EC 2.5.1.72). Catalysed by quinolinate synthase: nadA (L0Y14_02670).
3) Quinolinate => Nicotinate D-ribonucleotide. Nicotinate D-ribonucleotide + Diphosphate + CO2 <=> Quinolinate + 5-Phospho-alpha-D-ribose 1-diphosphate (R03348, EC 2.4.2.19). Catalysed by nicotinate-nucleotide pyrophosphorylase (carboxylating): nadC (L0Y14_14315).
4) Nicotinate D-ribonucleotide => Deamino-NAD+. ATP + Nicotinate D-ribonucleotide <=> Diphosphate + Deamino-NAD+ (R03005, EC 2.7.7.18). Catalysed by nicotinate-nucleotide adenylyltransferase: nadD (L0Y14_00685).
5) Deamino-NAD+ => NAD+. ATP + Deamino-NAD+ + L-Glutamine + H2O <=> AMP + Diphosphate + NAD+ + L-Glutamate (R00257, EC 6.3.5.1). Catalysed by NAD+ synthase (glutamine-hydrolysing): L0Y14_14175.

Biotin biosynthesis, pimeloyl-ACP/CoA => biotin (module M00123, complete in this genome)
1) Pimeloyl-[acyl-carrier protein] => 8-Amino-7-oxononanoate. Pimeloyl-[acyl-carrier protein] + L-Alanine <=> 8-Amino-7-oxononanoate + Acyl-carrier protein + CO2 (R10124, EC 2.3.1.47). Catalysed by 8-amino-7-oxononanoate synthase: bioF (L0Y14_02145).
2) New starting compound: Pimeloyl-CoA => 8-Amino-7-oxononanoate. Pimeloyl-CoA + L-Alanine <=> 8-Amino-7-oxononanoate + CoA + CO2 (R03210, EC 2.3.1.47). Catalysed by 8-amino-7-oxononanoate synthase: bioF.
3) 8-Amino-7-oxononanoate => 7,8-Diaminononanoate. S-Adenosyl-L-methionine + 8-Amino-7-oxononanoate <=> S-Adenosyl-4-methylthio-2-oxobutanoate + 7,8-Diaminononanoate (R03231, EC 2.6.1.62). Catalysed by adenosylmethionine---8-amino-7-oxononanoate aminotransferase: bioA (L0Y14_05130).
4) 7,8-Diaminononanoate => Dethiobiotin. ATP + 7,8-Diaminononanoate + CO2 <=> ADP + Orthophosphate + Dethiobiotin (R03182, EC 6.3.3.3). Catalysed by dethiobiotin synthetase: bioD (L0Y14_02160).
5) Dethiobiotin => Biotin. Dethiobiotin + Sulfur donor + 2 S-Adenosyl-L-methionine + 2 e- + 2 H+ <=> Biotin + 2 L-Methionine + 2 5'-Deoxyadenosine (R01078, EC 2.8.1.6). Catalysed by biotin synthase: bioB (L0Y14_02140).

Coenzyme A biosynthesis, pantothenate => CoA (module M00120, complete in this genome)
1) Pantothenate => D-4'-Phosphopantothenate. Reaction R03018.
2) D-4'-Phosphopantothenate => (R)-4'-Phosphopantothenoyl-L-cysteine. CTP + D-4'-Phosphopantothenate + L-Cysteine <=> CMP + Diphosphate + (R)-4'-Phosphopantothenoyl-L-cysteine (R04231, EC 6.3.2.5). Catalysed by phosphopantothenoylcysteine decarboxylase / phosphopantothenate---cysteine ligase: coaBC (L0Y14_14055).
3) (R)-4'-Phosphopantothenoyl-L-cysteine => Pantetheine 4'-phosphate. (R)-4'-Phosphopantothenoyl-L-cysteine <=> Pantetheine 4'-phosphate + CO2 (R03269, EC 4.1.1.36). Catalysed by phosphopantothenoylcysteine decarboxylase / phosphopantothenate---cysteine ligase: coaBC.
4) Pantetheine 4'-phosphate => Dephospho-CoA. ATP + Pantetheine 4'-phosphate <=> Diphosphate + Dephospho-CoA (R03035, EC 2.7.7.3). Catalysed by pantetheine-phosphate adenylyltransferase: coaD (L0Y14_02205).
5) Dephospho-CoA => CoA. ATP + Dephospho-CoA <=> ADP + CoA (R00130, EC 2.7.1.24). Catalysed by dephospho-CoA kinase: coaE (L0Y14_14225).

Lipoic acid biosynthesis, plants and bacteria, octanoyl-ACP => dihydrolipoyl-E2/H (module M00881, complete in this genome)
1) Octanoyl-[acp] => [Lipoyl-carrier protein E2]-N6-octanoyl-L-lysine. Octanoyl-[acp] + Lipoyl-carrier protein E2 <=> [Lipoyl-carrier protein E2]-N6-octanoyl-L-lysine + Acyl-carrier protein (R12427, EC 2.3.1.181). Catalysed by lipoyl(octanoyl) transferase: lipB (L0Y14_15080).
2) [Lipoyl-carrier protein E2]-N6-octanoyl-L-lysine => Enzyme N6-(dihydrolipoyl)lysine. [Lipoyl-carrier protein E2]-N6-octanoyl-L-lysine + [Fe-S] cluster scaffold protein carrying a [4Fe-4S]2+ cluster + 2 S-Adenosyl-L-methionine + 2 Reduced [2Fe-2S] ferredoxin + 8 H+ <=> Enzyme N6-(dihydrolipoyl)lysine + [Fe-S] cluster scaffold protein + 2 Hydrogen sulfide + 4 Fe2+ + 2 L-Methionine + 2 5'-Deoxyadenosine + 2 Oxidized [2Fe-2S] ferredoxin (R12423, EC 2.8.1.8). Catalysed by lipoyl synthase: lipA (L0Y14_15085).
3) From the substrate of step 1: Octanoyl-[acp] => [Glycine cleavage system H]-N6-octanoyl-L-lysine. Octanoyl-[acp] + Glycine cleavage system H <=> [Glycine cleavage system H]-N6-octanoyl-L-lysine + Acyl-carrier protein (R12428, EC 2.3.1.181). Catalysed by lipoyl(octanoyl) transferase: lipB.
4) [Glycine cleavage system H]-N6-octanoyl-L-lysine => Dihydrolipoylprotein. [Glycine cleavage system H]-N6-octanoyl-L-lysine + [Fe-S] cluster scaffold protein carrying a [4Fe-4S]2+ cluster + 2 S-Adenosyl-L-methionine + 2 Reduced [2Fe-2S] ferredoxin + 8 H+ <=> Dihydrolipoylprotein + [Fe-S] cluster scaffold protein + 2 Hydrogen sulfide + 4 Fe2+ + 2 L-Methionine + 2 5'-Deoxyadenosine + 2 Oxidized [2Fe-2S] ferredoxin (R12424, EC 2.8.1.8). Catalysed by lipoyl synthase: lipA.

Glutathione biosynthesis, glutamate => glutathione (module M00118, complete in this genome)
1) L-Glutamate => gamma-L-Glutamyl-L-cysteine. ATP + L-Glutamate + L-Cysteine <=> ADP + Orthophosphate + gamma-L-Glutamyl-L-cysteine (R00894, EC 6.3.2.2). Catalysed by glutamate---cysteine ligase: gshA (L0Y14_10175).
2) gamma-L-Glutamyl-L-cysteine => Glutathione. ATP + gamma-L-Glutamyl-L-cysteine + Glycine <=> ADP + Orthophosphate + Glutathione (R00497, EC 6.3.2.3). Catalysed by glutathione synthase: gshB (L0Y14_03070).

Heme biosynthesis, plants and bacteria, glutamate => heme (module M00121, partly present)
1) L-Glutamate => L-Glutamyl-tRNA(Glu). tRNA(Glu) + L-Glutamate + ATP <=> L-Glutamyl-tRNA(Glu) + Diphosphate + AMP (R05578, EC 6.1.1.17). Catalysed by glutamyl-tRNA synthetase: gltX (L0Y14_09780).
2) L-Glutamyl-tRNA(Glu) => (S)-4-Amino-5-oxopentanoate. L-Glutamyl-tRNA(Glu) + NADPH + H+ <=> (S)-4-Amino-5-oxopentanoate + tRNA(Glu) + NADP+ (R04109, EC 1.2.1.70). Catalysed by glutamyl-tRNA reductase: hemA (L0Y14_14960).
3) (S)-4-Amino-5-oxopentanoate => 5-Aminolevulinate. 5-Aminolevulinate <=> (S)-4-Amino-5-oxopentanoate (R02272, EC 5.4.3.8). Catalysed by glutamate-1-semialdehyde 2,1-aminomutase: hemL (L0Y14_14700).
4) 5-Aminolevulinate => Porphobilinogen. 2 5-Aminolevulinate <=> Porphobilinogen + 2 H2O (R00036, EC 4.2.1.24). Catalysed by porphobilinogen synthase: hemB (L0Y14_15680).
5) Porphobilinogen => Hydroxymethylbilane. 4 Porphobilinogen + H2O <=> Hydroxymethylbilane + 4 Ammonia (R00084, EC 2.5.1.61). Catalysed by hydroxymethylbilane synthase: hemC (L0Y14_15860).
6) Hydroxymethylbilane => Uroporphyrinogen III. Reaction R03165.
7) Uroporphyrinogen III => Coproporphyrinogen III. Uroporphyrinogen III <=> Coproporphyrinogen III + 4 CO2 (R03197, EC 4.1.1.37). Catalysed by uroporphyrinogen decarboxylase: hemE (L0Y14_00110).
8) Coproporphyrinogen III => Protoporphyrinogen IX. Coproporphyrinogen III + Oxygen <=> Protoporphyrinogen IX + 2 CO2 + 2 H2O (R03220, EC 1.3.3.3). Catalysed by coproporphyrinogen III oxidase: hemF (L0Y14_09105). Alternatively: Coproporphyrinogen III + 2 S-Adenosyl-L-methionine <=> Protoporphyrinogen IX + 2 CO2 + 2 L-Methionine + 2 5'-Deoxyadenosine (R06895, EC 1.3.98.3). Catalysed by oxygen-independent coproporphyrinogen III oxidase: hemN (L0Y14_09910).
9) Protoporphyrinogen IX => Protoporphyrin. Protoporphyrinogen IX + 3 Oxygen <=> Protoporphyrin + 3 Hydrogen peroxide (R03222, EC 1.3.3.4). Catalysed by protoporphyrinogen/coproporphyrinogen III oxidase: hemG (L0Y14_10960).
10) Protoporphyrin => Heme. Protoporphyrin + Fe2+ <=> Heme + 2 H+ (R00310, EC 4.98.1.1). Catalysed by protoporphyrin/coproporphyrin ferrochelatase: hemH (L0Y14_13750).

Riboflavin biosynthesis, plants and bacteria, GTP => riboflavin/FMN/FAD (module M00125, partly present)
1) GTP => 2,5-Diamino-6-(5-phospho-D-ribosylamino)pyrimidin-4(3H)-one. GTP + 4 H2O <=> Formate + 2,5-Diamino-6-(5-phospho-D-ribosylamino)pyrimidin-4(3H)-one + 2 Orthophosphate (R00425, EC 3.5.4.25). Catalysed by 3,4-dihydroxy 2-butanone 4-phosphate synthase / GTP cyclohydrolase II: L0Y14_06380.
2) 2,5-Diamino-6-(5-phospho-D-ribosylamino)pyrimidin-4(3H)-one => 5-Amino-6-(5'-phosphoribosylamino)uracil. 2,5-Diamino-6-(5-phospho-D-ribosylamino)pyrimidin-4(3H)-one + H2O <=> 5-Amino-6-(5'-phosphoribosylamino)uracil + Ammonia (R03459, EC 3.5.4.26). Catalysed by diaminohydroxyphosphoribosylaminopyrimidine deaminase / 5-amino-6-(5-phosphoribosylamino)uracil reductase: ribD (L0Y14_08710).
3) 5-Amino-6-(5'-phosphoribosylamino)uracil => 5-Amino-6-(5'-phospho-D-ribitylamino)uracil. 5-Amino-6-(5'-phospho-D-ribitylamino)uracil + NADP+ <=> 5-Amino-6-(5'-phosphoribosylamino)uracil + NADPH + H+ (R03458, EC 1.1.1.193). Catalysed by diaminohydroxyphosphoribosylaminopyrimidine deaminase / 5-amino-6-(5-phosphoribosylamino)uracil reductase: ribD.
4) 5-Amino-6-(5'-phospho-D-ribitylamino)uracil => 5-Amino-6-(1-D-ribitylamino)uracil. Reaction R07280.
5) New starting compound: D-Ribulose 5-phosphate => L-3,4-Dihydroxybutan-2-one 4-phosphate. D-Ribulose 5-phosphate <=> L-3,4-Dihydroxybutan-2-one 4-phosphate + Formate (R07281, EC 4.1.99.12). Catalysed by 3,4-dihydroxy 2-butanone 4-phosphate synthase / GTP cyclohydrolase II: L0Y14_06380.
6) 5-Amino-6-(1-D-ribitylamino)uracil + L-3,4-Dihydroxybutan-2-one 4-phosphate => 6,7-Dimethyl-8-(D-ribityl)lumazine. 5-Amino-6-(1-D-ribitylamino)uracil + L-3,4-Dihydroxybutan-2-one 4-phosphate <=> 6,7-Dimethyl-8-(D-ribityl)lumazine + 2 H2O + Orthophosphate (R04457, EC 2.5.1.78). Catalysed by 6,7-dimethyl-8-ribityllumazine synthase: ribE (L0Y14_06385).
7) 6,7-Dimethyl-8-(D-ribityl)lumazine => Riboflavin. 2 6,7-Dimethyl-8-(D-ribityl)lumazine <=> Riboflavin + 5-Amino-6-(1-D-ribitylamino)uracil (R00066, EC 2.5.1.9). Catalysed by riboflavin synthase: L0Y14_06210, L0Y14_08715.
8) Riboflavin => FMN. ATP + Riboflavin <=> ADP + FMN (R00549, EC 2.7.1.26). Catalysed by riboflavin kinase / FMN adenylyltransferase: ribF (L0Y14_02085).
9) FMN => FAD. ATP + FMN <=> Diphosphate + FAD (R00161, EC 2.7.7.2). Catalysed by riboflavin kinase / FMN adenylyltransferase: ribF.

Siroheme biosynthesis, glutamyl-tRNA => siroheme (module M00846, partly present)
1) L-Glutamyl-tRNA(Glu) => (S)-4-Amino-5-oxopentanoate. Reaction R04109 (hemA), as in step 2 of module M00121.
2) (S)-4-Amino-5-oxopentanoate => 5-Aminolevulinate. Reaction R02272 (hemL), as in step 3 of module M00121.
3) 5-Aminolevulinate => Porphobilinogen. Reaction R00036 (hemB), as in step 4 of module M00121.
4) Porphobilinogen => Hydroxymethylbilane. Reaction R00084 (hemC), as in step 5 of module M00121.
5) Hydroxymethylbilane => Uroporphyrinogen III. Reaction R03165.
6) Uroporphyrinogen III => Precorrin 2. 2 S-Adenosyl-L-methionine + Uroporphyrinogen III <=> 2 S-Adenosyl-L-homocysteine + Precorrin 2 (R03194, EC 2.1.1.107). Catalysed by uroporphyrin-III C-methyltransferase / precorrin-2 dehydrogenase / sirohydrochlorin ferrochelatase: cysG (L0Y14_03735).
7) Precorrin 2 => Sirohydrochlorin. Precorrin 2 + NAD+ <=> Sirohydrochlorin + NADH + H+ (R03947, EC 1.3.1.76). Catalysed by uroporphyrin-III C-methyltransferase / precorrin-2 dehydrogenase / sirohydrochlorin ferrochelatase: cysG.
8) Sirohydrochlorin => Siroheme. Siroheme + 2 H+ <=> Fe2+ + Sirohydrochlorin (R02864, EC 4.99.1.4). Catalysed by uroporphyrin-III C-methyltransferase / precorrin-2 dehydrogenase / sirohydrochlorin ferrochelatase: cysG.

Heme biosynthesis, bacteria, glutamyl-tRNA => coproporphyrin III => heme (module M00926, partly present)
1) L-Glutamyl-tRNA(Glu) => (S)-4-Amino-5-oxopentanoate. Reaction R04109 (hemA), as in step 2 of module M00121.
2) (S)-4-Amino-5-oxopentanoate => 5-Aminolevulinate. Reaction R02272 (hemL), as in step 3 of module M00121.
3) 5-Aminolevulinate => Porphobilinogen. Reaction R00036 (hemB), as in step 4 of module M00121.
4) Porphobilinogen => Hydroxymethylbilane. Reaction R00084 (hemC), as in step 5 of module M00121.
5) Hydroxymethylbilane => Uroporphyrinogen III. Reaction R03165.
6) Uroporphyrinogen III => Coproporphyrinogen III. Reaction R03197 (hemE), as in step 7 of module M00121.
7) Coproporphyrinogen III => Coproporphyrin III. Coproporphyrinogen III + 3 Oxygen <=> Coproporphyrin III + 3 Hydrogen peroxide (R04178, EC 1.3.3.15). Catalysed by protoporphyrinogen/coproporphyrinogen III oxidase: hemG.
8) Coproporphyrin III => Fe-coproporphyrin III. Fe-coproporphyrin III + 2 H+ <=> Coproporphyrin III + Fe2+ (R11329, EC 4.99.1.9). Catalysed by protoporphyrin/coproporphyrin ferrochelatase: hemH.
9) Fe-coproporphyrin III => Heme. Reaction R11522.

De novo pyrimidine biosynthesis, glutamine (+ PRPP) => UMP (module M00051, partly present)
1) L-Glutamine => Carbamoyl phosphate. 2 ATP + L-Glutamine + HCO3- + H2O <=> 2 ADP + Orthophosphate + L-Glutamate + Carbamoyl phosphate (R00575, EC 6.3.5.5). Catalysed by carbamoyl-phosphate synthase large subunit: carB (L0Y14_04950), L0Y14_05355; carbamoyl-phosphate synthase small subunit: carA (L0Y14_04945).
2) Carbamoyl phosphate => N-Carbamoyl-L-aspartate. Reaction R01397.
3) N-Carbamoyl-L-aspartate => (S)-Dihydroorotate. Reaction R01993.
4) (S)-Dihydroorotate => Orotate. (S)-Dihydroorotate + Fumarate <=> Orotate + Succinate (R01867, EC 1.3.98.1). Catalysed by dihydroorotate dehydrogenase (fumarate): L0Y14_13385.
5) Orotate + 5-Phospho-alpha-D-ribose 1-diphosphate => Orotidine 5'-phosphate. Orotidine 5'-phosphate + Diphosphate <=> Orotate + 5-Phospho-alpha-D-ribose 1-diphosphate (R01870, EC 2.4.2.10). Catalysed by orotate phosphoribosyltransferase: pyrE (L0Y14_14025).
6) Orotidine 5'-phosphate => UMP. Orotidine 5'-phosphate <=> UMP + CO2 (R00965, EC 4.1.1.23). Catalysed by orotidine-5'-phosphate decarboxylase: pyrF (L0Y14_11190).

Pantothenate biosynthesis, valine/L-aspartate => pantothenate (module M00119, partly present)
1) L-Valine <=> 3-Methyl-2-oxobutanoic acid. L-Valine + 2-Oxoglutarate <=> 3-Methyl-2-oxobutanoic acid + L-Glutamate (R01214, EC 2.6.1.42). Catalysed by branched-chain amino acid aminotransferase: L0Y14_01540.
2) 3-Methyl-2-oxobutanoic acid => 2-Dehydropantoate. 5,10-Methylenetetrahydrofolate + 3-Methyl-2-oxobutanoic acid + H2O <=> Tetrahydrofolate + 2-Dehydropantoate (R01226, EC 2.1.2.11). Catalysed by 3-methyl-2-oxobutanoate hydroxymethyltransferase: panB (L0Y14_11165).
3) 2-Dehydropantoate => (R)-Pantoate. Reaction R02472.
4) New starting compound: L-Aspartate => beta-Alanine. L-Aspartate <=> beta-Alanine + CO2 (R00489, EC 4.1.1.11). Catalysed by aspartate 1-decarboxylase: L0Y14_11155.
5) (R)-Pantoate + beta-Alanine => Pantothenate. ATP + (R)-Pantoate + beta-Alanine <=> AMP + Diphosphate + Pantothenate (R02473, EC 6.3.2.1). Catalysed by pantoate--beta-alanine ligase: panC (L0Y14_11160).

Pyridoxal phosphate biosynthesis, erythrose-4P => pyridoxal-P (module M00124, partly present)
1) D-Erythrose 4-phosphate <=> 4-Phospho-D-erythronate. Reaction R01825.
2) 4-Phospho-D-erythronate <=> 2-Oxo-3-hydroxy-4-phosphobutanoate. Reaction R04210.
3) 2-Oxo-3-hydroxy-4-phosphobutanoate <=> O-Phospho-4-hydroxy-L-threonine. O-Phospho-4-hydroxy-L-threonine + 2-Oxoglutarate <=> 2-Oxo-3-hydroxy-4-phosphobutanoate + L-Glutamate (R05085, EC 2.6.1.52). Catalysed by phosphoserine aminotransferase: serC (L0Y14_06720).
4) O-Phospho-4-hydroxy-L-threonine => 2-Amino-3-oxo-4-phosphonooxybutyrate. O-Phospho-4-hydroxy-L-threonine + NAD+ <=> 2-Amino-3-oxo-4-phosphonooxybutyrate + NADH + H+ (R05681, EC 1.1.1.262). Catalysed by 4-hydroxythreonine-4-phosphate dehydrogenase: pdxA (L0Y14_15290).
5) 2-Amino-3-oxo-4-phosphonooxybutyrate => 3-Amino-2-oxopropyl phosphate. 2-Amino-3-oxo-4-phosphonooxybutyrate <=> 3-Amino-2-oxopropyl phosphate + CO2 (R07406, EC 1.1.1.262). Catalysed by 4-hydroxythreonine-4-phosphate dehydrogenase: pdxA.
6) 3-Amino-2-oxopropyl phosphate => Pyridoxine phosphate. 3-Amino-2-oxopropyl phosphate + 1-Deoxy-D-xylulose 5-phosphate <=> Pyridoxine phosphate + Orthophosphate + 2 H2O (R05838, EC 2.6.99.2). Catalysed by pyridoxine 5-phosphate synthase: pdxJ (L0Y14_08020).
7) Pyridoxine phosphate => Pyridoxal phosphate. Reaction R00278.

Molybdenum cofactor biosynthesis, GTP => molybdenum cofactor (module M00880, partly present)
1) GTP => (8S)-3',8-Cyclo-7,8-dihydroguanosine 5'-triphosphate. GTP + S-Adenosyl-L-methionine + Reduced acceptor <=> (8S)-3',8-Cyclo-7,8-dihydroguanosine 5'-triphosphate + 5'-Deoxyadenosine + L-Methionine + Acceptor (R09394, EC 4.1.99.22). Catalysed by GTP 3',8-cyclase: moaA (L0Y14_06920).
2) (8S)-3',8-Cyclo-7,8-dihydroguanosine 5'-triphosphate => Precursor Z. (8S)-3',8-Cyclo-7,8-dihydroguanosine 5'-triphosphate + H2O <=> Precursor Z + Diphosphate (R11372, EC 4.6.1.17). Catalysed by cyclic pyranopterin monophosphate synthase: moaC (L0Y14_00455).
3) Precursor Z => Molybdopterin. Precursor Z + 2 Thiocarboxy-[sulfur-carrier protein] <=> Molybdopterin + 2 Sulfur-carrier protein (R09395, EC 2.8.1.12). Catalysed by molybdopterin synthase catalytic subunit: moaE (L0Y14_15350).
4) Molybdopterin => Adenylated molybdopterin. ATP + Molybdopterin <=> Diphosphate + Adenylated molybdopterin (R09726, EC 2.7.7.75). Catalysed by molybdopterin adenylyltransferase: moaB (L0Y14_15365).
5) Adenylated molybdopterin => Molybdoenzyme molybdenum cofactor. Reaction R09735.

C1-unit interconversion, prokaryotes (module M00140, partly present)
1) Tetrahydrofolate => 5,10-Methylenetetrahydrofolate. 5,10-Methylenetetrahydrofolate + Glycine + H2O <=> Tetrahydrofolate + L-Serine (R00945, EC 2.1.2.1). Catalysed by glycine hydroxymethyltransferase: L0Y14_08700.
2) 5,10-Methylenetetrahydrofolate <=> 5,10-Methenyltetrahydrofolate. 5,10-Methylenetetrahydrofolate + NADP+ <=> 5,10-Methenyltetrahydrofolate + NADPH (R01220, EC 1.5.1.5). Catalysed by methylenetetrahydrofolate dehydrogenase (NADP+) / methenyltetrahydrofolate cyclohydrolase: folD (L0Y14_11470).
3) 5,10-Methenyltetrahydrofolate <=> 10-Formyltetrahydrofolate. 5,10-Methenyltetrahydrofolate + H2O <=> 10-Formyltetrahydrofolate + H+ (R01655, EC 3.5.4.9). Catalysed by methylenetetrahydrofolate dehydrogenase (NADP+) / methenyltetrahydrofolate cyclohydrolase: folD.
4) 10-Formyltetrahydrofolate => Tetrahydrofolate. Reaction R00943.

Thiamine biosynthesis, archaea, AIR (+ NAD+) => TMP/TPP (module M00896, partly present)
1) Glycine + NAD+ => ADP-5-ethyl-4-methylthiazole-2-carboxylate. Reaction R12026.
2) ADP-5-ethyl-4-methylthiazole-2-carboxylate => 2-(2-Carboxy-4-methylthiazol-5-yl)ethyl phosphate. Reaction R10711.
3) New starting compound: Aminoimidazole ribotide => 4-Amino-2-methyl-5-(phosphooxymethyl)pyrimidine. Aminoimidazole ribotide + S-Adenosyl-L-methionine <=> 4-Amino-2-methyl-5-(phosphooxymethyl)pyrimidine + 5'-Deoxyadenosine + L-Methionine + Formate + CO (R03472, EC 4.1.99.17). Catalysed by phosphomethylpyrimidine synthase: thiC (L0Y14_01620).
4) 4-Amino-2-methyl-5-(phosphooxymethyl)pyrimidine => 4-Amino-5-hydroxymethyl-2-methylpyrimidine diphosphate. Reaction R04509.
5) 4-Amino-5-hydroxymethyl-2-methylpyrimidine diphosphate + 2-(2-Carboxy-4-methylthiazol-5-yl)ethyl phosphate => Thiamin monophosphate. 4-Amino-5-hydroxymethyl-2-methylpyrimidine diphosphate + 2-(2-Carboxy-4-methylthiazol-5-yl)ethyl phosphate <=> Thiamin monophosphate + Diphosphate + CO2 (R10712, EC 2.5.1.3). Catalysed by thiamine-phosphate pyrophosphorylase: thiE (L0Y14_14695).
6) Thiamin monophosphate => Thiamin diphosphate. ATP + Thiamin monophosphate <=> ADP + Thiamin diphosphate (R00617, EC 2.7.4.16). Catalysed by thiamine-monophosphate kinase: thiL (L0Y14_06395).

Further reactions
  Isochorismate => 2-Succinyl-5-enolpyruvyl-6-hydroxy-3-cyclohexene-1-carboxylate. Isochorismate + 2-Oxoglutarate <=> 2-Succinyl-5-enolpyruvyl-6-hydroxy-3-cyclohexene-1-carboxylate + CO2 (R08165, EC 2.2.1.9). Catalysed by 2-succinyl-5-enolpyruvyl-6-hydroxy-3-cyclohexene-1-carboxylate synthase: menD (L0Y14_10740).
  (1R,6R)-6-Hydroxy-2-succinylcyclohexa-2,4-diene-1-carboxylate => 2-Succinylbenzoate. 2-Succinylbenzoate + H2O <=> (1R,6R)-6-Hydroxy-2-succinylcyclohexa-2,4-diene-1-carboxylate (R04031, EC 4.2.1.113). Catalysed by o-succinylbenzoate synthase: menC (L0Y14_10760).
  2-Succinylbenzoyl-CoA => 1,4-Dihydroxy-2-naphthoyl-CoA. 2-Succinylbenzoyl-CoA <=> 1,4-Dihydroxy-2-naphthoyl-CoA + H2O (R07263, EC 4.1.3.36). Catalysed by naphthoate synthase: menB (L0Y14_10750).
  1,4-Dihydroxy-2-naphthoyl-CoA => 1,4-Dihydroxy-2-naphthoate. 1,4-Dihydroxy-2-naphthoyl-CoA + H2O <=> 1,4-Dihydroxy-2-naphthoate + CoA (R07262, EC 3.1.2.28). Catalysed by 1,4-dihydroxy-2-naphthoyl-CoA hydrolase: L0Y14_10765.
  Demethylmenaquinol => Menaquinol. Demethylmenaquinol + S-Adenosyl-L-methionine <=> Menaquinol + S-Adenosyl-L-homocysteine (R09736, EC 2.1.1.163). Catalysed by demethylmenaquinone methyltransferase / 2-methoxy-6-polyprenyl-1,4-benzoquinol methylase: ubiE.
  Glycine => Iminoglycine. Glycine + Oxygen <=> Iminoglycine + Hydrogen peroxide (R07463, EC 1.4.3.19). Catalysed by glycine oxidase: thiO (L0Y14_13935).
  D-Glucose 1-phosphate => UDP-glucose. UTP + D-Glucose 1-phosphate <=> Diphosphate + UDP-glucose (R00289, EC 2.7.7.9). Catalysed by UTP--glucose-1-phosphate uridylyltransferase: galU (L0Y14_11185).
  UDP-glucose => UDP-glucuronate. UDP-glucose + H2O + 2 NAD+ <=> UDP-glucuronate + 2 NADH + 2 H+ (R00286, EC 1.1.1.22). Catalysed by UDPglucose 6-dehydrogenase: L0Y14_14955.
  8-Amino-7-(carboxyamino)nonanoate => Dethiobiotin. 8-Amino-7-(carboxyamino)nonanoate + ATP <=> Dethiobiotin + ADP + Orthophosphate (R12934, EC 6.3.3.3). Catalysed by dethiobiotin synthetase: bioD.
  N6-(1,2-Dicarboxyethyl)-AMP => AMP. N6-(1,2-Dicarboxyethyl)-AMP <=> Fumarate + AMP (R01083, EC 4.3.2.2). Catalysed by adenylosuccinate lyase: purB (L0Y14_06685).
  UMP <=> UDP. ATP + UMP <=> ADP + UDP (R00158, EC 2.7.4.22). Catalysed by uridylate kinase: pyrH (L0Y14_04815).
  Siroheme => 12,18-Didecarboxysiroheme. Siroheme <=> 12,18-Didecarboxysiroheme + 2 CO2 (R12000, EC 4.1.1.111). Catalysed by siroheme decarboxylase: L0Y14_00555, L0Y14_00570.
  Chorismate => 4-Amino-4-deoxychorismate. Chorismate + L-Glutamine <=> 4-Amino-4-deoxychorismate + L-Glutamate (R01716, EC 2.6.1.85). Catalysed by para-aminobenzoate synthetase component I: pabB (L0Y14_10045).
  4-Amino-4-deoxychorismate => 4-Aminobenzoate. 4-Amino-4-deoxychorismate <=> 4-Aminobenzoate + Pyruvate (R05553, EC 4.1.3.38). Catalysed by 4-amino-4-deoxychorismate lyase: pabC (L0Y14_07340).
  Phylloquinone => Phylloquinol. Phylloquinone + NADH + H+ <=> Phylloquinol + NAD+ (R03816, EC 1.6.5.2). Catalysed by NAD(P)H dehydrogenase (quinone): wrbA (L0Y14_03290).
  GTP => 7,8-Dihydroneopterin 3'-triphosphate. GTP + H2O <=> 7,8-Dihydroneopterin 3'-triphosphate + Formate (R00424, EC 3.5.4.16). Catalysed by GTP cyclohydrolase IB: folE2.
  4-Methyl-5-(2-phosphooxyethyl)thiazole + 4-Amino-5-hydroxymethyl-2-methylpyrimidine diphosphate => Thiamin monophosphate. 4-Amino-5-hydroxymethyl-2-methylpyrimidine diphosphate + 4-Methyl-5-(2-phosphooxyethyl)thiazole <=> Diphosphate + Thiamin monophosphate (R03223, EC 2.5.1.3). Catalysed by thiamine-phosphate pyrophosphorylase: thiE.
  Menaquinone => Menaquinol. Menaquinone + H+ + NADH <=> Menaquinol + NAD+ (R02964, EC 1.6.5.2). Catalysed by NAD(P)H dehydrogenase (quinone): wrbA.
  NAD+ => NADP+. ATP + NAD+ <=> ADP + NADP+ (R00104, EC 2.7.1.23). Catalysed by NAD+ kinase: L0Y14_11235.
  Dihydrofolate <=> Folate. Dihydrofolate + NAD+ <=> Folate + NADH + H+ (R02235, EC 1.5.1.3). Catalysed by dihydrofolate reductase: folA.
  Folate => Tetrahydrofolate. Tetrahydrofolate + 2 NAD+ <=> Folate + 2 NADH + 2 H+ (R00937, EC 1.5.1.3). Catalysed by dihydrofolate reductase: folA.
  Tetrahydrofolate <=> THF-L-glutamate. ATP + Tetrahydrofolate + L-Glutamate <=> ADP + Orthophosphate + THF-L-glutamate (R00942, EC 6.3.2.17). Catalysed by dihydrofolate synthase / folylpolyglutamate synthase: folC.
  Folate => Tetrahydrofolate. Tetrahydrofolate + 2 NADP+ <=> Folate + 2 NADPH + 2 H+ (R00940, EC 1.5.1.3). Catalysed by dihydrofolate reductase: folA.
  Dihydrofolate <=> Folate. Dihydrofolate + NADP+ <=> Folate + NADPH + H+ (R02236, EC 1.5.1.3). Catalysed by dihydrofolate reductase: folA.
  UDP-glucuronate <=> UDP-D-galacturonate (R01385, EC 5.1.3.6). Catalysed by UDP-glucuronate 4-epimerase: L0Y14_10845.
  Enzyme N6-(dihydrolipoyl)lysine <=> Enzyme N6-(lipoyl)lysine. Enzyme N6-(dihydrolipoyl)lysine + NAD+ <=> Enzyme N6-(lipoyl)lysine + NADH + H+ (R07618, EC 1.8.1.4). Catalysed by dihydrolipoyl dehydrogenase: lpdA (L0Y14_03490), L0Y14_09275.
  L-Methionine => S-Adenosyl-L-methionine. Orthophosphate + Diphosphate + S-Adenosyl-L-methionine <=> ATP + L-Methionine + H2O (R00177, EC 2.5.1.6). Catalysed by S-adenosylmethionine synthetase: L0Y14_07620, metK (L0Y14_12955).
  Cob(I)alamin => Cobamide coenzyme. ATP + Cob(I)alamin <=> Triphosphate + Cobamide coenzyme (R01492, EC 2.5.1.17). Catalysed by cob(I)alamin adenosyltransferase: cobO.
  7,8-Dihydrobiopterin => Tetrahydrobiopterin. Tetrahydrobiopterin + NADP+ <=> 7,8-Dihydrobiopterin + NADPH + H+ (R11765, EC 1.5.1.3). Catalysed by dihydrofolate reductase: folA.
  THF-polyglutamate <=> THF-polyglutamate. ATP + THF-polyglutamate(n) + L-Glutamate <=> ADP + Orthophosphate + THF-polyglutamate(n+1) (R04241, EC 6.3.2.17). Catalysed by dihydrofolate synthase / folylpolyglutamate synthase: folC.

Modules complete in this genome
  Tetrahydrofolate biosynthesis, GTP => THF (M00126)
  NAD biosynthesis, aspartate => quinolinate => NAD (M00115)
  Ubiquinone biosynthesis, prokaryotes, chorismate (+ polyprenyl-PP) => ubiquinol (M00117)
  Glutathione biosynthesis, glutamate => glutathione (M00118)
  Coenzyme A biosynthesis, pantothenate => CoA (M00120)
  Cobalamin biosynthesis, cobyrinate a,c-diamide => cobalamin (M00122)
  Biotin biosynthesis, pimeloyl-ACP/CoA => biotin (M00123)
  Pimeloyl-ACP biosynthesis, BioC-BioH pathway, malonyl-ACP => pimeloyl-ACP (M00572)
  Lipoic acid biosynthesis, plants and bacteria, octanoyl-ACP => dihydrolipoyl-E2/H (M00881)
